One subsystem of GCF_016458805.1 (allons42/eBiota), a genome-scale metabolic model of an organism or community that the file does not name: 19 reactions and 3 genes.
The model file names no subsystems; reactions are grouped by the subsystem or pathway that their identifiers have in BiGG, VMH, KEGG or MetaCyc, so a group may be only a fragment of its pathway.

- (R)-3-Hydroxydecanoyl-[acyl-carrier protein] + CoA ⇌ Acyl carrier protein + (R)-Hydroxydecanoyl-CoA in the cytosol. 3 Hydroxyacyl ACPCoA Transacylase, encoded by WP_124826910.1.
- (R)-3-Hydroxydodecanoyl-[acyl-carrier protein] + CoA ⇌ Acyl carrier protein + (R)-3-Hydroxydodecanoyl-CoA in the cytosol. 3 Hydroxyacyl ACPCoA Transacylase, encoded by WP_124826910.1.
- (R)-3-Hydroxytetradecanoyl-[acyl-carrier protein] + CoA ⇌ Acyl carrier protein + (R)-3-hydroxytetradecanoyl-coa in the cytosol. 3 Hydroxyacyl ACPCoA Transacylase, encoded by WP_124826910.1.
- (R)-3-Hydroxyhexanoyl-[acyl-carrier protein] + CoA ⇌ Acyl carrier protein + (R)-Hydroxyhexanoyl-CoA in the cytosol. 3 Hydroxyacyl ACPCoA Transacylase, encoded by WP_124826910.1.
- (R)-3-Hydroxyoctanoyl-[acyl-carrier protein] + CoA ⇌ Acyl carrier protein + (R)-Hydroxyoctanoyl-CoA in the cytosol. 3 Hydroxyacyl ACPCoA Transacylase, encoded by WP_124826910.1.
- (R)-Hydroxyoctanoyl-CoA + Medium-chain length Polyhydroxyalkanoate growing. → CoA + C8:0-Medium-chain length Polyhydroxyalkanoate. in the cytosol. PHAPC80, encoded by WP_124828577.1.
- CoA + C8:0-Medium-chain length Polyhydroxyalkanoate. → (R)-Hydroxyoctanoyl-CoA + Medium-chain length Polyhydroxyalkanoate growing. in the cytosol. DPHAPC80, encoded by WP_175751745.1.
- (R)-Hydroxydecanoyl-CoA + Medium-chain length Polyhydroxyalkanoate growing. → CoA + C10:0-Medium-chain length Polyhydroxyalkanoate. in the cytosol. PHAPC100, encoded by WP_124828577.1.
- CoA + C10:0-Medium-chain length Polyhydroxyalkanoate. → (R)-Hydroxydecanoyl-CoA + Medium-chain length Polyhydroxyalkanoate growing. in the cytosol. DPHAPC100, encoded by WP_175751745.1.
- (R)-3-Hydroxydodecanoyl-CoA + Medium-chain length Polyhydroxyalkanoate growing. → CoA + C12:0-Medium-chain length Polyhydroxyalkanoate. in the cytosol. PHAPC120, encoded by WP_124828577.1.
- CoA + C12:0-Medium-chain length Polyhydroxyalkanoate. → (R)-3-Hydroxydodecanoyl-CoA + Medium-chain length Polyhydroxyalkanoate growing. in the cytosol. DPHAPC120, encoded by WP_175751745.1.
- (R)-Hydroxydodecanoyl-5-en-CoA + Medium-chain length Polyhydroxyalkanoate growing. → CoA + C12:1-Medium-chain length Polyhydroxyalkanoate. in the cytosol. PHAPC121, encoded by WP_124828577.1.
- CoA + C12:1-Medium-chain length Polyhydroxyalkanoate. → (R)-Hydroxydodecanoyl-5-en-CoA + Medium-chain length Polyhydroxyalkanoate growing. in the cytosol. DPHAPC121, encoded by WP_175751745.1.
- (R)-3-hydroxytetradecanoyl-coa + Medium-chain length Polyhydroxyalkanoate growing. → CoA + C14:0-Medium-chain length Polyhydroxyalkanoate. in the cytosol. PHAPC140, encoded by WP_124828577.1.
- CoA + C14:0-Medium-chain length Polyhydroxyalkanoate. → (R)-3-hydroxytetradecanoyl-coa + Medium-chain length Polyhydroxyalkanoate growing. in the cytosol. DPHAPC140, encoded by WP_175751745.1.
- (R)-3-hydroxy-cis-myristol-7-eoyl-CoA + Medium-chain length Polyhydroxyalkanoate growing. → CoA + C14:1-Medium-chain length Polyhydroxyalkanoate. in the cytosol. PHAPC141, encoded by WP_124828577.1.
- CoA + C14:1-Medium-chain length Polyhydroxyalkanoate. → (R)-3-hydroxy-cis-myristol-7-eoyl-CoA + Medium-chain length Polyhydroxyalkanoate growing. in the cytosol. DPHAPC141, encoded by WP_175751745.1.
- (R)-Hydroxyhexanoyl-CoA + Medium-chain length Polyhydroxyalkanoate growing. → CoA + C6:0-Medium-chain length Polyhydroxyalkanoate in the cytosol. PHAPC60, encoded by WP_124828577.1.
- CoA + C6:0-Medium-chain length Polyhydroxyalkanoate → (R)-Hydroxyhexanoyl-CoA + Medium-chain length Polyhydroxyalkanoate growing. in the cytosol. DPHAPC60, encoded by WP_175751745.1.

Genes: WP_124826910.1, WP_175751745.1, WP_124828577.1

Subsystem: PHAs Metabolism